1114_or_mb1_mdr_rdr_dp_mb2_lib_bz_fix (JorgeAEP/JorgeEspejel_MasterThesis): Histidine metabolism
Organism: an organism or community that the file does not name
10 reactions and 13 genes.
The model file names no subsystems; reactions are grouped by the subsystem or pathway that their identifiers have in BiGG, VMH, KEGG or MetaCyc, so a group may be only a fragment of its pathway.

1. Phosphoribosylpyrophosphate synthetase, EC 2.7.6.1
   ATP + Alpha-D-Ribose 5-phosphate <-> AMP + H+ + 5-Phospho-alpha-D-ribose 1-diphosphate  (cytosol)
   Genes: OCMEHE_00320
   MetaNetX MNXR103215

2. ATP phosphoribosyltransferase, EC 2.4.2.17
   ATP + 5-Phospho-alpha-D-ribose 1-diphosphate -> Diphosphate + 1-(5-Phosphoribosyl)-ATP  (cytosol)
   Genes: OCMEHE_02797
   Rhea 18473, 18474; KEGG R01071; MetaNetX MNXR96132

3. Phosphoribosyl-ATP pyrophosphatase, EC 3.6.1.31
   H2O + 1-(5-Phosphoribosyl)-ATP -> H+ + Diphosphate + 1-(5-Phosphoribosyl)-AMP  (cytosol)
   Genes: OCMEHE_02795 or OCMEHE_02798
   Rhea 22828, 22829; KEGG R04035; MetaNetX MNXR103155

4. Phosphoribosyl-AMP cyclohydrolase, EC 3.5.4.19
   H2O + 1-(5-Phosphoribosyl)-AMP -> 1-(5-Phosphoribosyl)-5-[(5-phosphoribosylamino)methylideneamino]imidazole-4-carboxamide  (cytosol)
   Genes: OCMEHE_02795
   Rhea 20049, 20050; KEGG R04037; MetaNetX MNXR103154

5. 1-(5-phosphoribosyl)-5-[(5-phosphoribosylamino)methylideneamino)imidazole-4-carboxamide isomerase, EC 5.3.1.16
   1-(5-Phosphoribosyl)-5-[(5-phosphoribosylamino)methylideneamino]imidazole-4-carboxamide <-> 5-[(5-phospho-1-deoxyribulos-1-ylamino)methylideneamino]-1-(5-phosphoribosyl)imidazole-4-carboxamide  (cytosol)
   Genes: OCMEHE_03020
   Rhea 15469, 15470; KEGG R04640; MetaNetX MNXR103169

6. Imidazole-glycerol-3-phosphate synthase, EC 2.4.2.-, 4.1.3.-
   L-Glutamine + 5-[(5-phospho-1-deoxyribulos-1-ylamino)methylideneamino]-1-(5-phosphoribosyl)imidazole-4-carboxamide -> 5-Amino-1-(5-Phospho-D-ribosyl)imidazole-4-carboxamide + D-erythro-1-(Imidazol-4-yl)glycerol 3-phosphate + L-Glutamate + H+  (cytosol)
   Genes: OCMEHE_02796 and OCMEHE_03021
   Rhea 24793, 24794; KEGG R04558; MetaNetX MNXR100811

7. Imidazoleglycerol-phosphate dehydratase, EC 4.2.1.19
   D-erythro-1-(Imidazol-4-yl)glycerol 3-phosphate -> H2O + 3-(Imidazol-4-yl)-2-oxopropyl phosphate  (cytosol)
   Genes: OCMEHE_03022
   Rhea 11040, 11041; KEGG R03457; MetaNetX MNXR100813

8. Histidinol-phosphate transaminase, EC 2.6.1.9
   L-Glutamate + 3-(Imidazol-4-yl)-2-oxopropyl phosphate -> 2-Oxoglutarate + L-Histidinol phosphate  (cytosol)
   Genes: OCMEHE_00992 or OCMEHE_03023
   Rhea 23744, 23745; KEGG R03243; MetaNetX MNXR95852

9. Histidinol-phosphatase, EC 3.1.3.15
   H2O + L-Histidinol phosphate -> L-Histidinol + Phosphate  (cytosol)
   Genes: OCMEHE_00068 or OCMEHE_02684 or OCMEHE_03022
   Rhea 14465, 14466; KEGG R03013; MetaNetX MNXR100642

10. Histidinol dehydrogenase, EC 1.1.1.23
   H2O + L-Histidinol + 2 Nicotinamide adenine dinucleotide -> 3 H+ + L-Histidine + 2 Nicotinamide adenine dinucleotide - reduced  (cytosol)
   Genes: OCMEHE_02883
   Rhea 20641, 20642; KEGG R01158; MetaNetX MNXR100587